Cardiolipin Biosynthesis CL(16:1(9Z)/16:1(9Z)/18:2(9Z,12Z)/20:0) (SMP0083967, PW084985)

Organism: Caenorhabditis elegans
Category: Metabolic

Description:
Cardiolipin (CL) is an important component of the inner mitochondrial membrane where it constitutes about 20% of the total lipid composition. It is essential for the optimal function of numerous enzymes that are involved in mitochondrial energy metabolism (Wikipedia). Cardiolipin biosynthesis occurs mainly in the mitochondria, but there also exists an alternative synthesis route for CDP-diacylglycerol that takes place in the endoplasmic reticulum. This second route may supplement this pathway. All membrane-localized enzymes are coloured dark green in the image. First, dihydroxyacetone phosphate (or glycerone phosphate) from glycolysis is used by the cytosolic enzyme glycerol-3-phosphate dehydrogenase [NAD(+)] to synthesize sn-glycerol 3-phosphate. Second, the mitochondrial outer membrane enzyme glycerol-3-phosphate acyltransferase esterifies an acyl-group to the sn-1 position of sn-glycerol 3-phosphate to form 1-acyl-sn-glycerol 3-phosphate (lysophosphatidic acid or LPA). Third, the enzyme 1-acyl-sn-glycerol-3-phosphate acyltransferase converts LPA into phosphatidic acid (PA or 1,2-diacyl-sn-glycerol 3-phosphate) by esterifying an acyl-group to the sn-2 position of the glycerol backbone. PA is then transferred to the inner mitochondrial membrane to continue cardiolipin synthesis. Fourth, magnesium-dependent phosphatidate cytidylyltransferase catalyzes the conversion of PA into CDP-diacylglycerol. Fifth, CDP-diacylglycerol--glycerol-3-phosphate 3-phosphatidyltransferase synthesizes phosphatidylglycerophosphate (PGP). Sixth, phosphatidylglycerophosphatase and protein-tyrosine phosphatase dephosphorylates PGP to form phosphatidylglycerol (PG). Last, cardiolipin synthase catalyzes the synthesis of cardiolipin by transferring a phosphatidyl group from a second CDP-diacylglycerol to PG.

Steps:
1. NADH + Dihydroxyacetone phosphate + Hydrogen Ion => NAD + Glycerol 3-phosphate; enzyme: Glycerol-3-phosphate dehydrogenase [NAD(+)], cytoplasmic (gpdh-2)
2. Palmitoleyl-CoA + Glycerol 3-phosphate => Coenzyme A + LPA(16:1(9Z)/0:0); enzyme: Probable glycerol-3-phosphate acyltransferase, mitochondrial (acl-6)
3. LPA(16:1(9Z)/0:0) + Palmitoleyl-CoA => Coenzyme A + PA(16:1(9Z)/16:1(9Z)); enzyme: Putative 1-acyl-sn-glycerol-3-phosphate acyltransferase acl-1 (acl-1)
4. Transport: PA(16:1(9Z)/16:1(9Z)) [Mitochondrial Outer Membrane] => PA(16:1(9Z)/16:1(9Z)) [Mitochondrial Inner Membrane]
5. Cytidine triphosphate + PA(16:1(9Z)/16:1(9Z)) => CDP-DG(16:1(9Z)/16:1(9Z)) + Pyrophosphate; enzyme: Phosphatidate cytidylyltransferase (cdgs-1); EC 2.7.7.41
6. CDP-DG(16:1(9Z)/16:1(9Z)) + Glycerol 3-phosphate => Cytidine monophosphate + PGP(16:1(9Z)/16:1(9Z)); enzyme: CDP-diacylglycerol--glycerol-3-phosphate 3-phosphatidyltransferase (pgs-1); EC 2.7.8.5
7. PGP(16:1(9Z)/16:1(9Z)) + Water => PG(16:1(9Z)/16:1(9Z)) + Phosphate; enzyme: Uncharacterized protein (F13D11.3)
8. PG(16:1(9Z)/16:1(9Z)) + CDP-DG(18:2(9Z,12Z)/20:0) => Cytidine monophosphate + CL(16:1(9Z)/16:1(9Z)/18:2(9Z,12Z)/20:0); enzyme: Probable cardiolipin synthase (CMP-forming) (crls-1)

Linked pathways:
Glycolysis via Dihydroxyacetone phosphate

Proteins:
Probable glycerol-3-phosphate dehydrogenase 2 (gpdh-2, P34517); Probable cardiolipin synthase (CMP-forming) (crls-1, O01916); Uncharacterized protein (F13D11.3, Q19388); CDP-diacylglycerol--glycerol-3-phosphate 3-phosphatidyltransferase (pgs-1, Q9BL79); Phosphatidate cytidylyltransferase (cdgs-1, P53439); Putative 1-acyl-sn-glycerol-3-phosphate acyltransferase acl-1 (acl-1, Q93841); Probable glycerol-3-phosphate acyltransferase, mitochondrial (acl-6, Q22949)

Metabolites:
CDP-DG(16:1(9Z)/16:1(9Z)); CDP-DG(18:2(9Z,12Z)/20:0); CL(16:1(9Z)/16:1(9Z)/18:2(9Z,12Z)/20:0); Coenzyme A; Cytidine monophosphate; Cytidine triphosphate; Dihydroxyacetone phosphate; Glycerol 3-phosphate; Hydrogen Ion; LPA(16:1(9Z)/0:0); NAD; NADH; PA(16:1(9Z)/16:1(9Z)); PG(16:1(9Z)/16:1(9Z)); PGP(16:1(9Z)/16:1(9Z)); Palmitoleyl-CoA; Phosphate; Pyrophosphate; Water